Exchange and demand reactions in Roseburia sp. CAG:182 (metagenomic species pangenome msp_0237)
Subsystem of Gut microbiome atlas model msp_0237, a genome-scale metabolic model of Roseburia sp. CAG:182 (metagenomic species pangenome msp_0237). It holds 141 reactions.

Boundary reactions, boundary, both ways: Cl-; Cu2+; Mg; Ca2+; H2O; H2; Fe2+; fe3; L-Alanine; L-Arginine; L-Asparagine; L-Aspartate; L-Cysteine; L-Glutamate; L-Glutamine; L-Histidine; L-Isoleucine; L-Leucine; L-Lysine; L-Methionine; L-Phenylalanine; L-Threonine; L-Tryptophan; L-Tyrosine; L-Valine; Glycine; L-Proline; Mn2+; Co2+; Folate; H+; Zn2+; L-Serine.
Boundary reactions, boundary, enters the system: Sulfate; Phosphate; D-Glucose; Adenosine; AMP; Deoxyadenosine; Deoxycytidine; D-Ribose; Heme; HYXN; Inosine; LACT; L-Arabinose; Maltose; Niacin; Pyridoxal; Riboflavin; Sucrose; Thymidine; Thyminose; Uracil; Uridine; PAN; D-Fructose; D-Mannose; L-Rhamnose; beta D-Galactose; Starch; Melibiose; Sulfite; N2.
Boundary reactions, boundary, leaves the system: NH3; Biomass; Butyrate; D-Lactate; Ethanol; Formate; L-Lactate; Propionate; CO2; Acetate; Succinate; (S,S)-2,3-Butanediol; BDOH; H2S; Acetaldehyde; Choline; Acetoacetate; Formaldehyde; Fumarate; indol; Isovaleric acid.
Boundary reactions, boundary, closed by default: Nitrite; O2; Allantoin; Amylotriose; BIOT; Cytidine; Cytosine; D-Alanine; Deoxyguanosine; Deoxyinosine; Deoxyuridine; Glycerol; GSH; Guanine; Homocysteine; L-Inositol; Ornithine; PPi; XAN; 5'-Deoxyadenosine; Calomide; Cbl; Citrate; Cys-Gly; Glycolaldehyde; Maltohexaose; Methanol; N-Acetyl-D-glucosamine; PM; Putrescine; Sorbitol; Spermidine; Taurine; Thiamin; Adenine; Nicotinamide; 4-Hydroxybenzoate; D-Glutamate; N-Acetyl-D-mannosamine; Siroheme; Selenate; Menaquinone 7; 2-Demethylmenaquinone 8; Menaquinone 8; Ubiquinone-8; Neu5Ac; Nicotinamide ribonucleotide; 1,2-Diacyl-sn-glycerol dioctadecanoyl; Oxalate; L-Fucose; Arabinan; Linolenate; Amylose; Linoleate; Melitose; H2O2.